Organism: Homo sapiens
Category: Metabolic

Reactions
1. NADH + Dihydroxyacetone phosphate + Hydrogen Ion => NAD + Glycerol 3-phosphate; catalyst: Glycerol-3-phosphate dehydrogenase [NAD(+)], cytoplasmic (GPD1)
2. Osbondoyl-CoA + Glycerol 3-phosphate => Coenzyme A + LPA(22:5(4Z,7Z,10Z,13Z,16Z)/0:0); catalyst: Glycerol-3-phosphate acyltransferase 1, mitochondrial (GPAM)
3. Osbondoyl-CoA + LPA(22:5(4Z,7Z,10Z,13Z,16Z)/0:0) => Coenzyme A + PA(22:5(4Z,7Z,10Z,13Z,16Z)/22:5(4Z,7Z,10Z,13Z,16Z)); catalyst: 1-acyl-sn-glycerol-3-phosphate acyltransferase alpha (AGPAT1)
4. Water + PA(22:5(4Z,7Z,10Z,13Z,16Z)/22:5(4Z,7Z,10Z,13Z,16Z)) => Phosphate + DG(22:5(4Z,7Z,10Z,13Z,16Z)/22:5(4Z,7Z,10Z,13Z,16Z)/0:0); catalyst: Phosphatidate phosphatase LPIN1 (LPIN1)
5. Clupanodonoyl-CoA + DG(22:5(4Z,7Z,10Z,13Z,16Z)/22:5(4Z,7Z,10Z,13Z,16Z)/0:0) => Coenzyme A + TG(22:5(4Z,7Z,10Z,13Z,16Z)/22:5(4Z,7Z,10Z,13Z,16Z)/22:5(7Z,10Z,13Z,16Z,19Z)); catalyst: Diacylglycerol O-acyltransferase 1 (DGAT1)

Linked pathways
Glycolysis via Dihydroxyacetone phosphate

Proteins
Glycerol-3-phosphate acyltransferase 1, mitochondrial (GPAM, Q9HCL2); Glycerol-3-phosphate dehydrogenase [NAD(+)], cytoplasmic (GPD1, P21695); 1-acyl-sn-glycerol-3-phosphate acyltransferase alpha (AGPAT1, Q99943); Diacylglycerol O-acyltransferase 1 (DGAT1, O75907); Phosphatidate phosphatase LPIN1 (LPIN1, Q14693)

Metabolites
Clupanodonoyl-CoA; Coenzyme A; DG(22:5(4Z,7Z,10Z,13Z,16Z)/22:5(4Z,7Z,10Z,13Z,16Z)/0:0); Dihydroxyacetone phosphate; Glycerol 3-phosphate; Hydrogen Ion; LPA(22:5(4Z,7Z,10Z,13Z,16Z)/0:0); NAD; NADH; Osbondoyl-CoA; PA(22:5(4Z,7Z,10Z,13Z,16Z)/22:5(4Z,7Z,10Z,13Z,16Z)); Phosphate; TG(22:5(4Z,7Z,10Z,13Z,16Z)/22:5(4Z,7Z,10Z,13Z,16Z)/22:5(7Z,10Z,13Z,16Z,19Z)); Water

Description
A triglyceride (TG, triacylglycerol, TAG, or triacylglyceride) is an ester derived from glycerol and three fatty acids. Triglycerides are the main constituents of body fat in humans and other animals, as well as vegetable fat. They are also present in the blood to enable the bidirectional transference of adipose fat and blood glucose from the liver, and are a major component of human skin oils. (Wikipedia) De novo biosynthesis of triglycerides is also known as the phosphatidic acid pathway, and it is mainly associated with the liver and adipose tissue. All membrane-localized enzymes are coloured dark green in the image. First, dihydroxyacetone phosphate (or glycerone phosphate) from glycolysis is used by the cytosolic enzyme glycerol-3-phosphate dehydrogenase [NAD(+)] to synthesize sn-glycerol 3-phosphate. Second, the mitochondrial outer membrane enzyme glycerol-3-phosphate acyltransferase esterifies an acyl-group to the sn-1 position of sn-glycerol 3-phosphate to form 1-acyl-sn-glycerol 3-phosphate (lysophosphatidic acid or LPA). The next three steps are localized to the endoplasmic reticulum membrane. The enzyme 1-acyl-sn-glycerol-3-phosphate acyltransferase converts LPA into phosphatidic acid (1,2-diacyl-sn-glycerol 3-phosphate) by esterifying an acyl-group to the sn-2 position of the glycerol backbone. Next, magnesium-dependent phosphatidate phosphatase catalyzes the conversion of phosphatidic acid into diacylglycerol. Last, the enzyme diacylglycerol O-acyltransferase synthesizes triacylglycerol from diacylglycerol and a fatty acyl-CoA.

References
PMID 18238778, PMID 21873652, PMID 16214399, PMID 8944226, PMID 24549054, PMID 7772607, PMID 14702039, PMID 17974005

Pathway: De Novo Triacylglycerol Biosynthesis TG(22:5(4Z,7Z,10Z,13Z,16Z)/22:5(4Z,7Z,10Z,13Z,16Z)/22:5(7Z,10Z,13Z,16Z,19Z)) (SMP0025582, PW026457)